# Metabolic pathways - Nitrosococcus oceani (part 6 of 7)
KEGG pathway noc01100
Organism: Nitrosococcus oceani (Prokaryotes > Bacteria > other Gammaproteobacteria > Nitrosococcus)
The steps and any description are KEGG's general ones. This genome's genes are matched to them by orthology.

Further reactions
Pyruvate <=> Acetate. Pyruvate + Ubiquinone + H2O <=> Acetate + Ubiquinol + CO2 (R03145, EC 1.2.5.1). Catalysed by pyruvate dehydrogenase (quinone): Noc_0471.
3-Sulfinylpyruvate <=> 3-Sulfino-L-alanine. 3-Sulfino-L-alanine + 2-Oxoglutarate <=> 3-Sulfinylpyruvate + L-Glutamate (R02619, EC 2.6.1.1). Catalysed by aspartate aminotransferase: Noc_1138.
L-Cysteine + [Enzyme]-cysteine <=> [Enzyme]-S-sulfanylcysteine. [Enzyme]-cysteine + L-Cysteine <=> [Enzyme]-S-sulfanylcysteine + L-Alanine (R07460, EC 2.8.1.7). Catalysed by cysteine desulfurase: Noc_1649.
Mercaptopyruvate <=> L-Cysteine. L-Cysteine + 2-Oxoglutarate <=> Mercaptopyruvate + Glutamate (R00896, EC 2.6.1.1). Catalysed by aspartate aminotransferase: Noc_1138.
Phosphoenolpyruvate <=> Pyruvate. Nucleoside triphosphate + Pyruvate <=> NDP + Phosphoenolpyruvate (R02320, EC 2.7.1.40). Catalysed by pyruvate kinase: Noc_0990, Noc_2805.
Oxaloacetate <=> L-Aspartate. L-Aspartate + H2O + Oxygen <=> Oxaloacetate + Ammonia + Hydrogen peroxide (R00357, EC 1.4.3.16). Catalysed by L-aspartate oxidase: Noc_2467.
Glyoxylate <=> Glycolate. Glycolate + NAD+ <=> Glyoxylate + NADH + H+ (R00717, EC 1.1.1.29). Catalysed by glycerate dehydrogenase: Noc_2032.
2-Oxoglutarate <=> Succinyl-CoA. 2-Oxoglutarate + CoA + NAD+ <=> Succinyl-CoA + CO2 + NADH + H+ (R08549, EC 1.2.1.105). Catalysed by 2-oxoglutarate dehydrogenase E1 component: Noc_0111; dihydrolipoyl dehydrogenase: Noc_0113, Noc_1256, Noc_2109; 2-oxoglutarate dehydrogenase E2 component (dihydrolipoamide succinyltransferase): Noc_0112.
5'-Methylthioadenosine <=> 5'-S-Methyl-5'-thioinosine. 5'-Methylthioadenosine + H2O <=> 5'-S-Methyl-5'-thioinosine + Ammonia (R09660, EC 3.5.4.31). Catalysed by 5-methylthioadenosine/S-adenosylhomocysteine deaminase: Noc_2295.
5'-S-Methyl-5'-thioinosine <=> S-Methyl-5-thio-D-ribose 1-phosphate. 5'-S-Methyl-5'-thioinosine + Orthophosphate <=> Hypoxanthine + S-Methyl-5-thio-D-ribose 1-phosphate (R09668, EC 2.4.2.44). Catalysed by 5'-methylthioinosine phosphorylase: Noc_0457.
2-Methylprop-2-enoyl-CoA <=> (S)-3-Hydroxyisobutyryl-CoA. 2-Methylprop-2-enoyl-CoA + H2O <=> (S)-3-Hydroxyisobutyryl-CoA (R04224, EC 4.2.1.17). Catalysed by 3-hydroxyacyl-CoA dehydrogenase / enoyl-CoA hydratase / 3-hydroxybutyryl-CoA epimerase: Noc_0826, Noc_1733.
(S)-3-Hydroxyisobutyrate <=> (S)-Methylmalonate semialdehyde. (S)-3-Hydroxyisobutyrate + NAD+ <=> (S)-Methylmalonate semialdehyde + NADH + H+ (R05066, EC 1.1.1.31). Catalysed by 3-hydroxyisobutyrate dehydrogenase: Noc_2077.
(S)-Methylmalonate semialdehyde <=> Methylmalonate. (S)-Methylmalonate semialdehyde + NAD+ + H2O <=> Methylmalonate + NADH + H+ (R03869, EC 1.2.1.3). Catalysed by aldehyde dehydrogenase (NAD+): Noc_2605.
2-Methylpropanoyl-CoA <=> [Dihydrolipoyllysine-residue (2-methylpropanoyl)transferase] S-(2-methylpropanoyl)dihydrolipoyllysine. 2-Methylpropanoyl-CoA + Enzyme N6-(dihydrolipoyl)lysine <=> CoA + [Dihydrolipoyllysine-residue (2-methylpropanoyl)transferase] S-(2-methylpropanoyl)dihydrolipoyllysine (R02662, EC 2.3.1.168). Catalysed by 2-oxoisovalerate dehydrogenase E2 component (dihydrolipoyl transacylase): Noc_1433.
Phosphatidylcholine <=> Phosphatidate. Phosphatidylcholine + H2O <=> Phosphatidate + Choline (R01310, EC 3.1.4.4). Catalysed by phospholipase D1/2: Noc_1912.
Phenylpyruvate <=> 2-Hydroxyphenylacetate. Phenylpyruvate + Oxygen <=> 2-Hydroxyphenylacetate + CO2 (R01372, EC 1.13.11.27). Catalysed by 4-hydroxyphenylpyruvate dioxygenase: Noc_1437.
D-Phenylalanine <=> Phenylpyruvate. D-Phenylalanine + 2-Oxoglutarate <=> Phenylpyruvate + D-Glutamate (R01582, EC 2.6.1.21). Catalysed by D-alanine transaminase: Noc_2631.
L-Phenylalanine <=> Phenethylamine. L-Phenylalanine <=> Phenethylamine + CO2 (R00699, EC 4.1.1.28). Catalysed by aromatic-L-amino-acid/L-tryptophan decarboxylase: Noc_2983.
Itaconate <=> Itaconyl-CoA. ATP + Itaconate + CoA <=> ADP + Orthophosphate + Itaconyl-CoA (R02404, EC 6.2.1.5). Catalysed by succinyl-CoA synthetase alpha subunit: Noc_0714; succinyl-CoA synthetase beta subunit: Noc_0713.
D-Fructose 6-phosphate <=> D-Fructose 1,6-bisphosphate. Diphosphate + D-Fructose 6-phosphate <=> Orthophosphate + D-Fructose 1,6-bisphosphate (R00764, EC 2.7.1.90). Catalysed by ATP-dependent phosphofructokinase / diphosphate-dependent phosphofructokinase: Noc_2846.
D-Ribulose 5-phosphate <=> D-Ribulose. ATP + D-Ribulose <=> ADP + D-Ribulose 5-phosphate (R01526, EC 2.7.1.47). Catalysed by D-ribulokinase: Noc_1697.
GTP <=> Guanosine 3'-diphosphate 5'-triphosphate. ATP + GTP <=> AMP + Guanosine 3'-diphosphate 5'-triphosphate (R00429, EC 2.7.6.5). Catalysed by GTP pyrophosphokinase: Noc_1300; GTP diphosphokinase / guanosine-3',5'-bis(diphosphate) 3'-diphosphatase: Noc_1214.
Guanosine 3'-diphosphate 5'-triphosphate <=> Guanosine 3',5'-bis(diphosphate). Guanosine 3'-diphosphate 5'-triphosphate + H2O <=> Guanosine 3',5'-bis(diphosphate) + Orthophosphate (R03409, EC 3.6.1.11, 3.6.1.40). Catalysed by exopolyphosphatase / guanosine-5'-triphosphate,3'-diphosphate pyrophosphatase: Noc_2394.
Guanosine 3',5'-bis(diphosphate) <=> GDP. Guanosine 3',5'-bis(diphosphate) + H2O <=> GDP + Diphosphate (R00336, EC 3.1.7.2). Catalysed by GTP diphosphokinase / guanosine-3',5'-bis(diphosphate) 3'-diphosphatase: Noc_1214.
GDP <=> GTP. GTP + Pyruvate <=> GDP + Phosphoenolpyruvate (R00430, EC 2.7.1.40). Catalysed by pyruvate kinase: Noc_0990, Noc_2805.
GTP <=> 3',5'-Cyclic GMP. GTP <=> 3',5'-Cyclic GMP + Diphosphate (R00434, EC 4.6.1.1). Catalysed by adenylate cyclase: Noc_1062.
Guanine <=> GMP. GMP + Diphosphate <=> Guanine + 5-Phospho-alpha-D-ribose 1-diphosphate (R01229, EC 2.4.2.8). Catalysed by hypoxanthine phosphoribosyltransferase: Noc_0456.
Xanthine <=> Xanthosine 5'-phosphate. Xanthosine 5'-phosphate + Diphosphate <=> Xanthine + 5-Phospho-alpha-D-ribose 1-diphosphate (R02142, EC 2.4.2.8). Catalysed by hypoxanthine phosphoribosyltransferase: Noc_0456.
Xanthosine 5'-phosphate <=> Xanthosine. Xanthosine 5'-phosphate + H2O <=> Xanthosine + Orthophosphate (R02719, EC 3.1.3.5). Catalysed by 5'-nucleotidase: Noc_1810; 5'/3'-nucleotidase: Noc_0789.
dGTP <=> dGMP. dGTP + H2O <=> dGMP + Diphosphate (R01855, EC 3.6.1.-). Catalysed by XTP/dITP diphosphohydrolase: Noc_2443.
Deoxyguanosine <=> dGMP. dGMP + H2O <=> Deoxyguanosine + Orthophosphate (R01968, EC 3.1.3.5). Catalysed by 5'-nucleotidase: Noc_1810; 5'/3'-nucleotidase: Noc_0789.
Dihydrofolate <=> Folate. Dihydrofolate + NAD+ <=> Folate + NADH + H+ (R02235, EC 1.5.1.3). Catalysed by dihydrofolate reductase: Noc_0235.
Folate <=> Tetrahydrofolate. Tetrahydrofolate + 2 NAD+ <=> Folate + 2 NADH + 2 H+ (R00937, EC 1.5.1.3). Catalysed by dihydrofolate reductase: Noc_0235.
Tetrahydrofolate <=> 10-Formyltetrahydrofolate. 10-Formyltetrahydrofolate + H2O <=> Formate + Tetrahydrofolate (R00944, EC 3.5.1.10). Catalysed by formyltetrahydrofolate deformylase: Noc_1789.
Tetrahydrofolate <=> 10-Formyltetrahydrofolate. L-Methionyl-tRNA + 10-Formyltetrahydrofolate <=> Tetrahydrofolate + N-Formylmethionyl-tRNA (R03940, EC 2.1.2.9). Catalysed by methionyl-tRNA formyltransferase: Noc_3015.
Tetrahydrofolate <=> 5,10-Methenyltetrahydrofolate. 5'-Phosphoribosylglycinamide + 5,10-Methenyltetrahydrofolate + H2O <=> 5'-Phosphoribosyl-N-formylglycinamide + Tetrahydrofolate (R04326, EC 2.1.2.2). Catalysed by phosphoribosylglycinamide formyltransferase 1: Noc_1181.
Folate <=> Tetrahydrofolate. Tetrahydrofolate + 2 NADP+ <=> Folate + 2 NADPH + 2 H+ (R00940, EC 1.5.1.3). Catalysed by dihydrofolate reductase: Noc_0235.
Dihydrofolate <=> Folate. Dihydrofolate + NADP+ <=> Folate + NADPH + H+ (R02236, EC 1.5.1.3). Catalysed by dihydrofolate reductase: Noc_0235.
L-Methionine <=> Methanethiol. O-Acetyl-L-homoserine + Methanethiol <=> L-Methionine + Acetate (R00651, EC 2.5.1.49). Catalysed by O-acetylhomoserine (thiol)-lyase: Noc_2714.
Thiosulfate <=> Sulfite. Thiosulfate + Cyanide ion <=> Sulfite + Thiocyanate (R01931, EC 2.8.1.1). Catalysed by thiosulfate/3-mercaptopyruvate sulfurtransferase: Noc_0191, Noc_0593.
P1,P4-Bis(5'-adenosyl)tetraphosphate <=> ADP. P1,P4-Bis(5'-adenosyl)tetraphosphate + H2O <=> 2 ADP (R00125, EC 3.6.1.41). Catalysed by bis(5'-nucleosyl)-tetraphosphatase (symmetrical): Noc_1345.
AMP <=> Adenosine. ATP + Adenosine <=> ADP + AMP (R00185, EC 2.7.1.20). Catalysed by adenosine kinase: Noc_2548.
Adenosine <=> Adenine. Adenosine + Orthophosphate <=> Adenine + alpha-D-Ribose 1-phosphate (R01561, EC 2.4.2.1). Catalysed by purine-nucleoside/S-methyl-5'-thioadenosine phosphorylase / adenosine deaminase: Noc_0579.
AMP <=> Adenine. AMP + Diphosphate <=> Adenine + 5-Phospho-alpha-D-ribose 1-diphosphate (R00190, EC 2.4.2.7). Catalysed by adenine phosphoribosyltransferase: Noc_0169.
P1,P4-Bis(5'-adenosyl)tetraphosphate <=> ATP. P1,P4-Bis(5'-adenosyl)tetraphosphate + H2O <=> ATP + AMP (R00184, EC 3.6.1.17). Catalysed by bis(5'-nucleosidyl)-tetraphosphatase: Noc_1415.
ATP <=> 3',5'-Cyclic AMP. ATP <=> 3',5'-Cyclic AMP + Diphosphate (R00089, EC 4.6.1.1). Catalysed by adenylate cyclase: Noc_1062.
3',5'-Cyclic AMP <=> AMP. 3',5'-Cyclic AMP + H2O <=> AMP (R00191, EC 3.1.4.53). Catalysed by 3',5'-cyclic-AMP phosphodiesterase: Noc_0192.
dATP <=> dADP. dATP + Pyruvate <=> dADP + Phosphoenolpyruvate (R01138, EC 2.7.1.40). Catalysed by pyruvate kinase: Noc_0990, Noc_2805.
dADP <=> dAMP. ATP + dAMP <=> ADP + dADP (R01547, EC 2.7.4.3). Catalysed by adenylate kinase: Noc_2847.
dAMP <=> Deoxyadenosine. dAMP + H2O <=> Deoxyadenosine + Orthophosphate (R02088, EC 3.1.3.5). Catalysed by 5'-nucleotidase: Noc_1810; 5'/3'-nucleotidase: Noc_0789.
L-Methionine <=> Methanethiol. L-Methionine + H2O <=> Methanethiol + Ammonia + 2-Oxobutanoate (R00654, EC 4.4.1.11). Catalysed by methionine-gamma-lyase: Noc_0842.
Cob(I)yrinate a,c diamide <=> Adenosyl cobyrinate a,c diamide. Cob(I)yrinate a,c diamide + ATP <=> Adenosyl cobyrinate a,c diamide + Triphosphate (R05220, EC 2.5.1.17). Catalysed by cob(I)alamin adenosyltransferase: Noc_0867.
1-(5'-Phosphoribosyl)-5-amino-4-imidazolecarboxamide <=> 5-Amino-4-imidazolecarboxyamide. 1-(5'-Phosphoribosyl)-5-amino-4-imidazolecarboxamide + Diphosphate <=> 5-Amino-4-imidazolecarboxyamide + 5-Phospho-alpha-D-ribose 1-diphosphate (R04378, EC 2.4.2.7). Catalysed by adenine phosphoribosyltransferase: Noc_0169.
IMP <=> Hypoxanthine. IMP + Diphosphate <=> Hypoxanthine + 5-Phospho-alpha-D-ribose 1-diphosphate (R01132, EC 2.4.2.8). Catalysed by hypoxanthine phosphoribosyltransferase: Noc_0456.
Dimethylallyl diphosphate <=> tRNA containing 6-isopentenyladenosine. Dimethylallyl diphosphate + tRNA adenine <=> Diphosphate + tRNA containing 6-isopentenyladenosine (R01122, EC 2.5.1.75). Catalysed by tRNA dimethylallyltransferase: Noc_2591.
3-Methyl-2-oxobutanoic acid <=> L-Valine. L-Valine + H2O + NAD+ <=> 3-Methyl-2-oxobutanoic acid + Ammonia + NADH + H+ (R01434, EC 1.4.1.9). Catalysed by leucine dehydrogenase: Noc_1436.
3-Methyl-2-oxobutanoic acid <=> [Dihydrolipoyllysine-residue (2-methylpropanoyl)transferase] S-(2-methylpropanoyl)dihydrolipoyllysine. 3-Methyl-2-oxobutanoic acid + Enzyme N6-(lipoyl)lysine <=> [Dihydrolipoyllysine-residue (2-methylpropanoyl)transferase] S-(2-methylpropanoyl)dihydrolipoyllysine + CO2 (R01701, EC 1.2.4.4). Catalysed by 2-oxoisovalerate dehydrogenase E1 component subunit alpha: Noc_1435; 2-oxoisovalerate dehydrogenase E1 component subunit beta: Noc_1434.
2-Oxobutanoate <=> 2-(alpha-Hydroxypropyl)thiamine diphosphate. 2-Oxobutanoate + Thiamin diphosphate <=> 2-(alpha-Hydroxypropyl)thiamine diphosphate + CO2 (R10996, EC 1.2.4.4). Catalysed by 2-oxoisovalerate dehydrogenase E1 component subunit alpha: Noc_1435; 2-oxoisovalerate dehydrogenase E1 component subunit beta: Noc_1434.
2-(alpha-Hydroxypropyl)thiamine diphosphate <=> Enzyme N6-(S-propyldihydrolipoyl)lysine. 2-(alpha-Hydroxypropyl)thiamine diphosphate + Enzyme N6-(lipoyl)lysine <=> Enzyme N6-(S-propyldihydrolipoyl)lysine + Thiamin diphosphate (R10997, EC 1.2.4.4). Catalysed by 2-oxoisovalerate dehydrogenase E1 component subunit alpha: Noc_1435; 2-oxoisovalerate dehydrogenase E1 component subunit beta: Noc_1434.
(S)-3-Methyl-2-oxopentanoic acid <=> L-Isoleucine. L-Isoleucine + NAD+ + H2O <=> (S)-3-Methyl-2-oxopentanoic acid + Ammonia + NADH + H+ (R02196, EC 1.4.1.9). Catalysed by leucine dehydrogenase: Noc_1436.
(S)-3-Methyl-2-oxopentanoic acid <=> [Dihydrolipoyllysine-residue (2-methylpropanoyl)transferase] S-(2-methylbutanoyl)dihydrolipoyllysine. (S)-3-Methyl-2-oxopentanoic acid + Enzyme N6-(lipoyl)lysine <=> [Dihydrolipoyllysine-residue (2-methylpropanoyl)transferase] S-(2-methylbutanoyl)dihydrolipoyllysine + CO2 (R04225, EC 1.2.4.4). Catalysed by 2-oxoisovalerate dehydrogenase E1 component subunit alpha: Noc_1435; 2-oxoisovalerate dehydrogenase E1 component subunit beta: Noc_1434.
(S)-2-Methylbutanoyl-CoA <=> [Dihydrolipoyllysine-residue (2-methylpropanoyl)transferase] S-(2-methylbutanoyl)dihydrolipoyllysine. (S)-2-Methylbutanoyl-CoA + Enzyme N6-(dihydrolipoyl)lysine <=> CoA + [Dihydrolipoyllysine-residue (2-methylpropanoyl)transferase] S-(2-methylbutanoyl)dihydrolipoyllysine (R03174, EC 2.3.1.168). Catalysed by 2-oxoisovalerate dehydrogenase E2 component (dihydrolipoyl transacylase): Noc_1433.
D-Fructose <=> D-Fructose 6-phosphate. ATP + D-Fructose <=> ADP + D-Fructose 6-phosphate (R00760, EC 2.7.1.4). Catalysed by fructokinase: Noc_3070.
D-Fructose <=> D-Fructose 1-phosphate. ATP + D-Fructose <=> ADP + D-Fructose 1-phosphate (R00866, EC 2.7.1.3). Catalysed by ketohexokinase: Noc_2848.
D-Fructose 1-phosphate <=> Glycerone phosphate. D-Fructose 1-phosphate <=> Glycerone phosphate + D-Glyceraldehyde (R02568, EC 4.1.2.13). Catalysed by fructose-bisphosphate aldolase, class II: Noc_2804.
D-Mannose <=> D-Mannose 6-phosphate. Protein N(pi)-phospho-L-histidine + D-Mannose <=> Protein histidine + D-Mannose 6-phosphate (R02630, EC 2.7.1.191). Catalysed by mannose PTS system EIIA component: Noc_2798.
beta-D-Glucose <=> beta-D-Glucose 6-phosphate. ATP + beta-D-Glucose <=> ADP + beta-D-Glucose 6-phosphate (R01600, EC 2.7.1.2). Catalysed by glucokinase: Noc_1347.
CTP <=> CMP. CTP + H2O <=> CMP + Diphosphate (R00515, EC 3.6.1.-). Catalysed by nucleoside triphosphate pyrophosphatase: Noc_2658.
CMP <=> Cytidine. CMP + H2O <=> Cytidine + Orthophosphate (R00511, EC 3.1.3.5). Catalysed by 5'-nucleotidase: Noc_1810; 5'/3'-nucleotidase: Noc_0789.
CDP <=> CMP. ATP + CMP <=> ADP + CDP (R00512, EC 2.7.4.25). Catalysed by CMP/dCMP kinase: Noc_0179.
dCTP <=> dUTP. dCTP + H2O <=> dUTP + Ammonia (R02325, EC 3.5.4.13). Catalysed by dCTP deaminase: Noc_1180.
dUDP <=> dUMP. ATP + dUMP <=> ADP + dUDP (R02098, EC 2.7.4.9). Catalysed by dTMP kinase: Noc_1660.
D-Lysine <=> 6-Amino-2-oxohexanoate. D-Lysine + 2-Oxo acid <=> 6-Amino-2-oxohexanoate + D-Amino acid (R02851, EC 2.6.1.21). Catalysed by D-alanine transaminase: Noc_2631.
L-Serine <=> 5,10-Methylenetetrahydromethanopterin. L-Serine + 5,6,7,8-Tetrahydromethanopterin <=> 5,10-Methylenetetrahydromethanopterin + Glycine + H2O (R09099, EC 2.1.2.1). Catalysed by glycine hydroxymethyltransferase: Noc_2027.
N-Acetyl-D-glucosamine <=> N-Acetyl-alpha-D-glucosamine 1-phosphate. N-Acetyl-D-glucosamine + ATP <=> N-Acetyl-alpha-D-glucosamine 1-phosphate + ADP (R08968, EC 2.7.1.162, 2.7.1.-). Catalysed by N-acetylmuramate 1-kinase: Noc_2432.
Chitobiose <=> N-Acetyl-D-glucosamine. Chitobiose + H2O <=> 2 N-Acetyl-D-glucosamine (R00022, EC 3.2.1.52). Catalysed by beta-N-acetylhexosaminidase: Noc_2183.
Uroporphyrinogen I <=> Coproporphyrinogen I. Uroporphyrinogen I <=> Coproporphyrinogen I + 4 CO2 (R04972, EC 4.1.1.37). Catalysed by uroporphyrinogen decarboxylase: Noc_3008.
Heme <=> Heme O. Heme + H2O + trans,trans-Farnesyl diphosphate <=> Heme O + Diphosphate (R07411, EC 2.5.1.141). Catalysed by heme o synthase: Noc_3039.
Heme O <=> Heme A. Heme O + H2O + 2 Acceptor <=> Heme A + 2 Reduced acceptor (R07412, EC 1.17.99.9). Catalysed by heme a synthase: Noc_3040.
Hydroxyproline <=> L-1-Pyrroline-3-hydroxy-5-carboxylate. Hydroxyproline + NAD+ <=> L-1-Pyrroline-3-hydroxy-5-carboxylate + NADH + H+ (R03291, EC 1.5.1.2). Catalysed by pyrroline-5-carboxylate reductase: Noc_3002.
Hydroxyproline <=> L-1-Pyrroline-3-hydroxy-5-carboxylate. Hydroxyproline + NADP+ <=> L-1-Pyrroline-3-hydroxy-5-carboxylate + NADPH + H+ (R03293, EC 1.5.1.2). Catalysed by pyrroline-5-carboxylate reductase: Noc_3002.
alpha-D-Ribose 1-phosphate <=> D-Ribose 5-phosphate (R01057, EC 5.4.2.2). Catalysed by phosphoglucomutase: Noc_1719; phosphomannomutase / phosphoglucomutase: Noc_2994.
UMP <=> UTP. UTP + H2O <=> UMP + Diphosphate (R00662, EC 3.6.1.-). Catalysed by nucleoside triphosphate pyrophosphatase: Noc_2658.
UMP <=> Uridine. UMP + H2O <=> Uridine + Orthophosphate (R00963, EC 3.1.3.5). Catalysed by 5'-nucleotidase: Noc_1810; 5'/3'-nucleotidase: Noc_0789.
UMP <=> Uracil. UMP + Diphosphate <=> Uracil + 5-Phospho-alpha-D-ribose 1-diphosphate (R00966, EC 2.4.2.9). Catalysed by pyrimidine operon attenuation protein / uracil phosphoribosyltransferase: Noc_0366.
Riboflavin <=> FMN. FMN + H2O <=> Riboflavin + Orthophosphate (R00548, EC 3.1.3.102). Catalysed by FMN hydrolase / 5-amino-6-(5-phospho-D-ribitylamino)uracil phosphatase: Noc_2075.
Thiamin diphosphate <=> Thiamin triphosphate. Thiamin diphosphate + ADP <=> Thiamin triphosphate + AMP (R11319, EC 2.7.4.3). Catalysed by adenylate kinase: Noc_2847.
Inositol 1-phosphate <=> myo-Inositol. Inositol 1-phosphate + H2O <=> myo-Inositol + Orthophosphate (R01185, EC 3.1.3.25). Catalysed by myo-inositol-1(or 4)-monophosphatase: Noc_0719, Noc_1838.
Phosphatidyl-myo-inositol monomannoside <=> Triacylated phosphatidyl-myo-inositol monomannoside. Acyl-CoA + Phosphatidyl-myo-inositol monomannoside <=> CoA + Triacylated phosphatidyl-myo-inositol monomannoside (R12039, EC 2.3.1.265). Catalysed by phosphatidylinositol dimannoside acyltransferase: Noc_2180.
Phosphatidyl-myo-inositol dimannoside <=> Triacylated phosphatidyl-myo-inositol dimannoside. Acyl-CoA + Phosphatidyl-myo-inositol dimannoside <=> CoA + Triacylated phosphatidyl-myo-inositol dimannoside (R12042, EC 2.3.1.265). Catalysed by phosphatidylinositol dimannoside acyltransferase: Noc_2180.
Menaquinone <=> Menaquinol. Menaquinone + H+ + NADH <=> Menaquinol + NAD+ (R02964, EC 1.6.5.2). Catalysed by NAD(P)H dehydrogenase (quinone): Noc_0187, Noc_2414.
4-Hydroxybenzaldehyde <=> 4-Cresol. 4-Cresol + 4 Oxidized azurin + H2O <=> 4-Hydroxybenzaldehyde + 4 Reduced azurin + 4 H+ (R02675, EC 1.17.9.1). Catalysed by 4-cresol dehydrogenase (hydroxylating) flavoprotein subunit: Noc_2406.
2-Polyprenyl-6-methoxyphenol <=> 2-Polyprenyl-6-methoxy-1,4-benzoquinone. 2-Polyprenyl-6-methoxyphenol + Oxygen <=> 2-Polyprenyl-6-methoxy-1,4-benzoquinone + H2O (R08773, EC 1.14.13.-). Catalysed by 2-octaprenyl-6-methoxyphenol hydroxylase: Noc_2580.
2-Polyprenyl-6-methoxy-1,4-benzoquinone <=> 2-Polyprenyl-3-methyl-6-methoxy-1,4-benzoquinone. 2-Polyprenyl-6-methoxy-1,4-benzoquinone + S-Adenosyl-L-methionine <=> 2-Polyprenyl-3-methyl-6-methoxy-1,4-benzoquinone + S-Adenosyl-L-homocysteine (R08774). Catalysed by demethylmenaquinone methyltransferase / 2-methoxy-6-polyprenyl-1,4-benzoquinol methylase: Noc_2232, Noc_2343.
2-Polyprenyl-3-methyl-6-methoxy-1,4-benzoquinone <=> 2-Polyprenyl-3-methyl-5-hydroxy-6-methoxy-1,4-benzoquinone. 2-Polyprenyl-3-methyl-6-methoxy-1,4-benzoquinone + Reduced acceptor + Oxygen <=> 2-Polyprenyl-3-methyl-5-hydroxy-6-methoxy-1,4-benzoquinone + Acceptor + H2O (R08775, EC 1.14.13.-). Catalysed by 3-demethoxyubiquinol 3-hydroxylase: Noc_0938.
meso-2,6-Diaminoheptanedioate <=> UDP-N-acetylmuramoyl-L-alanyl-gamma-D-glutamyl-meso-2,6-diaminopimelate. ATP + UDP-N-acetylmuramoyl-L-alanyl-D-glutamate + meso-2,6-Diaminoheptanedioate <=> ADP + Orthophosphate + UDP-N-acetylmuramoyl-L-alanyl-gamma-D-glutamyl-meso-2,6-diaminopimelate (R02788, EC 6.3.2.13). Catalysed by UDP-N-acetylmuramoyl-L-alanyl-D-glutamate--2,6-diaminopimelate ligase: Noc_2866.
UDP-N-acetylmuramoyl-L-alanyl-gamma-D-glutamyl-meso-2,6-diaminopimelate <=> UDP-N-acetylmuramoyl-L-alanyl-D-glutamyl-6-carboxy-L-lysyl-D-alanyl-D-alanine. ATP + UDP-N-acetylmuramoyl-L-alanyl-gamma-D-glutamyl-meso-2,6-diaminopimelate + D-Alanyl-D-alanine <=> ADP + Orthophosphate + UDP-N-acetylmuramoyl-L-alanyl-D-glutamyl-6-carboxy-L-lysyl-D-alanyl-D-alanine (R04617, EC 6.3.2.10). Catalysed by UDP-N-acetylmuramoyl-tripeptide--D-alanyl-D-alanine ligase: Noc_2865.
UDP-N-acetylmuramoyl-L-alanyl-D-glutamyl-6-carboxy-L-lysyl-D-alanyl-D-alanine <=> Undecaprenyl-diphospho-N-acetylmuramoyl-L-alanyl-D-glutamyl-meso-2,6-diaminopimeloyl-D-alanyl-D-alanine. UDP-N-acetylmuramoyl-L-alanyl-D-glutamyl-6-carboxy-L-lysyl-D-alanyl-D-alanine + di-trans,poly-cis-Undecaprenyl phosphate <=> UMP + Undecaprenyl-diphospho-N-acetylmuramoyl-L-alanyl-D-glutamyl-meso-2,6-diaminopimeloyl-D-alanyl-D-alanine (R05630, EC 2.7.8.13). Catalysed by phospho-N-acetylmuramoyl-pentapeptide-transferase: Noc_2864.
Undecaprenyl-diphospho-N-acetylmuramoyl-L-alanyl-D-glutamyl-meso-2,6-diaminopimeloyl-D-alanyl-D-alanine <=> Undecaprenyl-diphospho-N-acetylmuramoyl-(N-acetylglucosamine)-L-alanyl-D-glutamyl-meso-2,6-diaminopimeloyl-D-alanyl-D-alanine. Undecaprenyl-diphospho-N-acetylmuramoyl-L-alanyl-D-glutamyl-meso-2,6-diaminopimeloyl-D-alanyl-D-alanine + UDP-N-acetyl-alpha-D-glucosamine <=> Undecaprenyl-diphospho-N-acetylmuramoyl-(N-acetylglucosamine)-L-alanyl-D-glutamyl-meso-2,6-diaminopimeloyl-D-alanyl-D-alanine + UDP (R05032, EC 2.4.1.227). Catalysed by UDP-N-acetylglucosamine--N-acetylmuramyl-(pentapeptide) pyrophosphoryl-undecaprenol N-acetylglucosamine transferase: Noc_2861.
Sucrose <=> D-Fructose. Sucrose + Amylose <=> D-Fructose + Amylose (R01823, EC 2.4.1.4). Catalysed by amylosucrase: Noc_0218.
alpha,alpha-Trehalose <=> D-Glucose. alpha,alpha-Trehalose + H2O <=> 2 D-Glucose (R00010, EC 3.2.1.28). Catalysed by alpha,alpha-trehalase: Noc_1775.
UDP-glucose <=> Sucrose. UDP-glucose + D-Fructose <=> UDP + Sucrose (R00806, EC 2.4.1.13). Catalysed by sucrose synthase: Noc_3068.
D-Glucuronolactone <=> D-Glucarate. D-Glucuronolactone + NAD+ + 2 H2O <=> D-Glucarate + NADH + H+ (R02957, EC 1.2.1.3). Catalysed by aldehyde dehydrogenase (NAD+): Noc_2605.
O-Succinyl-L-homoserine <=> L-Homocysteine. O-Succinyl-L-homoserine + Hydrogen sulfide <=> L-Homocysteine + Succinate (R01288, EC 2.5.1.-). Catalysed by O-succinylhomoserine sulfhydrylase: Noc_1151.
Indole-3-acetaldehyde <=> Indole-3-acetate. Indole-3-acetaldehyde + NAD+ + H2O <=> Indole-3-acetate + NADH + H+ (R02678, EC 1.2.1.3). Catalysed by aldehyde dehydrogenase (NAD+): Noc_2605.
3-Hydroxyanthranilate <=> Cinnavalininate. 2 3-Hydroxyanthranilate + 4 Oxygen <=> Cinnavalininate + 2 Superoxide + 2 Hydrogen peroxide + 2 H+ (R02670, EC 1.11.1.6). Catalysed by catalase: Noc_1165.
Nicotinate D-ribonucleotide <=> Nicotinate. Nicotinate D-ribonucleotide + Diphosphate + ADP + Orthophosphate <=> Nicotinate + 5-Phospho-alpha-D-ribose 1-diphosphate + ATP + H2O + H+ (R01724, EC 6.3.4.21). Catalysed by nicotinate phosphoribosyltransferase: Noc_1009.
Nicotinate <=> Nicotinamide. Nicotinamide + H2O <=> Nicotinate + Ammonia (R01268, EC 3.5.1.19). Catalysed by nicotinamidase/pyrazinamidase: Noc_0271.
Nicotinate D-ribonucleotide <=> Nicotinate D-ribonucleoside. Nicotinate D-ribonucleotide + H2O <=> Nicotinate D-ribonucleoside + Orthophosphate (R03346, EC 3.1.3.5). Catalysed by 5'-nucleotidase: Noc_1810; 5'/3'-nucleotidase: Noc_0789.
NAD+ <=> NADP+. ATP + NAD+ <=> ADP + NADP+ (R00104, EC 2.7.1.23). Catalysed by NAD+ kinase: Noc_1190.
NAD+ <=> NADP+. NADPH + NAD+ + H+ <=> NADP+ + NADH + H+ (R13176, EC 7.1.1.1). Catalysed by proton-translocating NAD(P)+ transhydrogenase subunit alpha: Noc_0262; proton-translocating NAD(P)+ transhydrogenase subunit beta: Noc_0261.
dGDP <=> dGTP. dGTP + Pyruvate <=> dGDP + Phosphoenolpyruvate (R01858, EC 2.7.1.40). Catalysed by pyruvate kinase: Noc_0990, Noc_2805.
dGDP <=> dGMP. ATP + dGMP <=> ADP + dGDP (R02090, EC 2.7.4.8). Catalysed by guanylate kinase: Noc_1212.
dCDP <=> dCMP. ATP + dCMP <=> ADP + dCDP (R01665, EC 2.7.4.25). Catalysed by CMP/dCMP kinase: Noc_0179.
4-Methyl-2-oxopentanoate <=> L-Leucine. L-Leucine + H2O + NAD+ <=> 4-Methyl-2-oxopentanoate + Ammonia + NADH + H+ (R01088, EC 1.4.1.9). Catalysed by leucine dehydrogenase: Noc_1436.
Links Enzyme N6-(lipoyl)lysine + 4-Methyl-2-oxopentanoate and [Dihydrolipoyllysine-residue (2-methylpropanoyl)transferase] S-(3-methylbutanoyl)dihydrolipoyllysine. 4-Methyl-2-oxopentanoate + Enzyme N6-(lipoyl)lysine <=> [Dihydrolipoyllysine-residue (2-methylpropanoyl)transferase] S-(3-methylbutanoyl)dihydrolipoyllysine + CO2 (R01702, EC 1.2.4.4). Catalysed by 2-oxoisovalerate dehydrogenase E1 component subunit alpha: Noc_1435; 2-oxoisovalerate dehydrogenase E1 component subunit beta: Noc_1434.
L-Alanine <=> Pyruvate. L-Alanine + NAD+ + H2O <=> Pyruvate + Ammonia + NADH + H+ (R00396, EC 1.4.1.1). Catalysed by alanine dehydrogenase: Noc_0346.
L-Alanine <=> D-Alanine (R00401, EC 5.1.1.1). Catalysed by alanine racemase: Noc_0224.
Formylmethanofuran <=> Formate. Formylmethanofuran + H2O <=> Formate + Methanofuran (R08060, EC 1.2.7.12). Catalysed by formylmethanofuran dehydrogenase subunit A: Noc_0024; formylmethanofuran dehydrogenase subunit B: Noc_0025; formylmethanofuran dehydrogenase subunit C: Noc_0022.
D-Arginine <=> 5-Guanidino-2-oxopentanoate. D-Arginine + 2-Oxo acid <=> 5-Guanidino-2-oxopentanoate + D-Amino acid (R02924, EC 2.6.1.21). Catalysed by D-alanine transaminase: Noc_2631.
Indole <=> L-Tryptophan. L-Serine + Indole <=> L-Tryptophan + H2O (R00674, EC 4.2.1.20). Catalysed by tryptophan synthase alpha chain: Noc_1021; tryptophan synthase beta chain: Noc_1020.
O-Phospho-L-serine <=> L-Cysteine. O-Phospho-L-serine + Hydrogen sulfide <=> L-Cysteine + Orthophosphate (R07274, EC 2.5.1.47). Catalysed by cysteine synthase: Noc_2604.
dTTP <=> dTMP. dTTP + H2O <=> dTMP + Diphosphate (R11323, EC 3.6.1.-). Catalysed by nucleoside triphosphate pyrophosphatase: Noc_2658.
Thymidine <=> dTMP. dTMP + H2O <=> Thymidine + Orthophosphate (R01569, EC 3.1.3.5). Catalysed by 5'-nucleotidase: Noc_1810; 5'/3'-nucleotidase: Noc_0789.
7,8-Diaminononanoate <=> 8-Amino-7-(carboxyamino)nonanoate. 7,8-Diaminononanoate + CO2 <=> 8-Amino-7-(carboxyamino)nonanoate (R12933, EC 6.3.3.3). Catalysed by dethiobiotin synthetase: Noc_2097.
3-Hydroxypimeloyl-CoA <=> 3-Oxopimeloyl-CoA. 3-Hydroxypimeloyl-CoA + NAD+ <=> 3-Oxopimeloyl-CoA + NADH + H+ (R05305, EC 1.1.1.35). Catalysed by 3-hydroxyacyl-CoA dehydrogenase / enoyl-CoA hydratase / 3-hydroxybutyryl-CoA epimerase: Noc_0826, Noc_1733.
3-Oxopimeloyl-CoA <=> Glutaryl-CoA. 3-Oxopimeloyl-CoA + CoA <=> Glutaryl-CoA + Acetyl-CoA (R05586, EC 2.3.1.16). Catalysed by acetyl-CoA acyltransferase: Noc_1734.
Biotin <=> Biotinyl-5'-AMP. ATP + Biotin <=> Diphosphate + Biotinyl-5'-AMP (R01074, EC 6.3.4.15). Catalysed by BirA family transcriptional regulator, biotin operon repressor / biotin---[acetyl-CoA-carboxylase] ligase: Noc_0188.
Biotinyl-5'-AMP <=> Holo-[carboxylase]. Biotinyl-5'-AMP + Apo-[carboxylase] <=> AMP + Holo-[carboxylase] (R05145, EC 6.3.4.15). Catalysed by BirA family transcriptional regulator, biotin operon repressor / biotin---[acetyl-CoA-carboxylase] ligase: Noc_0188.
Urea <=> HCO3-. Urea + 2 H2O <=> HCO3- + 2 Ammonia (R13420, EC 3.5.1.5). Catalysed by urease subunit alpha: Noc_2880; urease subunit beta: Noc_2881; urease subunit gamma: Noc_2882.
HCO3- <=> CO2. HCO3- + H+ <=> CO2 + H2O (R10092, EC 4.2.1.1). Catalysed by carbonic anhydrase: Noc_1341; carbonic anhydrase: Noc_1132.
alpha-Maltose 1-phosphate <=> Amylose. alpha-Maltose 1-phosphate + Amylose(n) <=> Orthophosphate + Amylose(n+2) (R09994, EC 2.4.99.16). Catalysed by starch synthase (maltosyl-transferring): Noc_0829, Noc_0930.
Starch <=> Dextrin. Starch <=> Dextrin + Maltose (R02112, EC 3.2.1.1). Catalysed by maltose alpha-D-glucosyltransferase / alpha-amylase: Noc_0830.
Maltodextrin <=> Maltose. Maltodextrin + H2O <=> Maltose (R11262, EC 3.2.1.1). Catalysed by maltose alpha-D-glucosyltransferase / alpha-amylase: Noc_0830.
Maltose <=> alpha,alpha-Trehalose (R01557, EC 5.4.99.16). Catalysed by maltose alpha-D-glucosyltransferase / alpha-amylase: Noc_0830.
Maltose <=> D-Glucose. Amylose + n D-Glucose <=> n Maltose (R05196, EC 2.4.1.25). Catalysed by 4-alpha-glucanotransferase: Noc_0906; 4-alpha-glucanotransferase: Noc_2734.
